Path2Models BMID000000140343: Citrate cycle (TCA cycle)
Organism: Haemophilus influenzae (strain PittGG)
22 reactions and 23 genes.
The model assigns no subsystems; reactions are grouped by the KEGG pathway of their KEGG reaction, so a group may be only a fragment of its pathway. Arrows are two-way because the pipeline did not curate directions.

1. oxalosuccinate carboxy-lyase (2-oxoglutarate-forming) (MNXR5404_i), EC 1.1.1.41, 1.1.1.42, 4.1.1.-
   H(+) + oxalatosuccinate(3-) <=> CO(2) + 2-oxoglutarate  (intracellular)

2. R00621 (MNXR59171_i), EC 1.2.4.2
   2 H(+) + 2-oxoglutarate + Thiamine diphosphate <=> CO(2) + 3-Carboxy-1-hydroxypropyl-ThPP  (intracellular)
   Genes: CGSHiGG_02000 or CGSHiGG_01850 or CGSHiGG_01995

3. R03316 (MNXR59473_i), EC 1.2.4.2
   [Dihydrolipoyllysine-residue succinyltransferase] S-succinyldihydrolipoyllysine + Thiamine diphosphate <=> 3-Carboxy-1-hydroxypropyl-ThPP + Enzyme N6-(lipoyl)lysine  (intracellular)
   Genes: CGSHiGG_02000 or CGSHiGG_01850 or CGSHiGG_01995

4. R03270 (MNXR59470_i), EC 1.2.4.1
   H(+) + [Dihydrolipoyllysine-residue acetyltransferase] S-acetyldihydrolipoyllysine + Thiamine diphosphate <=> 2-Hydroxyethyl-ThPP + Enzyme N6-(lipoyl)lysine  (intracellular)
   Genes: CGSHiGG_01840 or CGSHiGG_01845 or CGSHiGG_01850

5. pyruvate:thiamin diphosphate acetaldehydetransferase (decarboxylating) (MNXR59103_i), EC 1.2.4.1, 2.2.1.6, 4.1.1.1
   H(+) + H(+) + pyruvate + Thiamine diphosphate <=> CO(2) + 2-Hydroxyethyl-ThPP  (intracellular)
   Genes: CGSHiGG_01840 or CGSHiGG_07155 or CGSHiGG_10210 or CGSHiGG_01845 or CGSHiGG_01850 or MetaCyc_GJA4_303_MONOMER

6. ATP:oxaloacetate carboxy-lyase (transphosphorylating;phosphoenolpyruvate-forming) (MNXR4383_i), EC 4.1.1.49
   CO(2) + ADP + phosphoenolpyruvate <=> ATP + oxaloacetate  (intracellular)
   Genes: CGSHiGG_07540 or CGSHiGG_09900 or MetaCyc_GJA4_1334_MONOMER

7. (S)-malate:NAD+ oxidoreductase (MNXR3464_i), EC 1.1.1.299, 1.1.1.37, 1.1.1.38
   H(+) + NADH(2-) + oxaloacetate <=> NAD(+) + (S)-malate  (intracellular)
   Genes: CGSHiGG_09775 or MetaCyc_GJA4_1695_MONOMER

8. (S)-malate hydro-lyase (fumarate-forming) (MNXR2338_i), EC 4.2.1.2
   H2O + fumarate(2-) <=> (S)-malate  (intracellular)
   Genes: CGSHiGG_00755 or MetaCyc_GJA4_125_MONOMER or MetaCyc_GJA4_127_MONOMER

9. enzyme N6-(dihydrolipoyl)lysine:NAD+ oxidoreductase (MNXR60456_i), EC 1.8.1.4
   H(+) + NADH(2-) + Enzyme N6-(lipoyl)lysine <=> dihydrolipoylprotein + NAD(+)  (intracellular)
   Genes: CGSHiGG_01850 or CGSHiGG_01995 or CGSHiGG_02000 or CGSHiGG_01840 or CGSHiGG_01845

10. acetyl-CoA:enzyme N6-(dihydrolipoyl)lysine S-acetyltransferase (MNXR15075_i), EC 2.3.1.12
   dihydrolipoylprotein + acetyl-CoA(4-) <=> CoA + [Dihydrolipoyllysine-residue acetyltransferase] S-acetyldihydrolipoyllysine  (intracellular)
   Genes: CGSHiGG_01845 or CGSHiGG_01840 or CGSHiGG_01850

11. succinyl-CoA:enzyme N6-(dihydrolipoyl)lysine S-succinyltransferase (MNXR15076_i), EC 2.3.1.61
   dihydrolipoylprotein + succinyl-CoA(5-) <=> CoA + [Dihydrolipoyllysine-residue succinyltransferase] S-succinyldihydrolipoyllysine  (intracellular)
   Genes: CGSHiGG_01995 or CGSHiGG_01850 or CGSHiGG_02000

12. GTP:oxaloacetate carboxy-lyase (adding GTP;phosphoenolpyruvate-forming) (MNXR55831_i), EC 4.1.1.32
   H(+) + oxaloacetate + GTP <=> CO(2) + GDP(2-) + phosphoenolpyruvate  (intracellular)
   Genes: CGSHiGG_07540 or CGSHiGG_09900

13. pyruvate:ferredoxin 2-oxidoreductase (CoA-acetylating) (MNXR56605_i), EC 1.2.7.-, 1.2.7.1
   H(+) + CO(2) + reduced ferredoxin + acetyl-CoA(4-) <=> CoA + oxidized ferredoxin + pyruvate  (intracellular)
   Genes: CGSHiGG_01840 or CGSHiGG_01845 or CGSHiGG_01850 or CGSHiGG_03495

14. 2-oxoglutarate:ferredoxin oxidoreductase (decarboxylating) (MNXR3972_i), EC 1.2.7.3
   2 H(+) + CO(2) + 2 reduced ferredoxin + succinyl-CoA(5-) <=> CoA + 2 oxidized ferredoxin + 2-oxoglutarate  (intracellular)
   Genes: CGSHiGG_01850 or CGSHiGG_01995 or CGSHiGG_02000

15. ITP:oxaloacetate carboxy-lyase (adding ITP; phosphoenolpyruvate-forming) (MNXR57656_i), EC 4.1.1.32, 4.1.1.49
   H(+) + CO(2) + phosphoenolpyruvate + IDP <=> ITP(3-) + oxaloacetate  (intracellular)
   Genes: CGSHiGG_07540 or CGSHiGG_09900

16. Succinate:CoA ligase (IDP-forming) (MNXR59181_i), EC 6.2.1.4
   H(+) + phosphate + IDP + succinyl-CoA(5-) <=> CoA + succinate(2-) + ITP(3-)  (intracellular)
   Genes: CGSHiGG_09690

17. Succinate:CoA ligase (ADP-forming) (MNXR4958_i), EC 6.2.1.4, 6.2.1.5
   ADP + phosphate + succinyl-CoA(5-) <=> CoA + succinate(2-) + ATP  (intracellular)
   Genes: CGSHiGG_09690

18. Succinate:CoA ligase (GDP-forming) (MNXR55927_i), EC 6.2.1.4
   H(+) + CoA + succinate(2-) + GTP <=> GDP(2-) + phosphate + succinyl-CoA(5-)  (intracellular)
   Genes: CGSHiGG_09690

19. Succinate:ubiquinone oxidoreductase (MNXR35686_i), EC 1.3.5.1
   succinate(2-) + Ubiquinone <=> Ubiquinol + fumarate(2-)  (intracellular)
   Genes: CGSHiGG_07665 or CGSHiGG_07670 or CGSHiGG_07675

20. acetyl-CoA:oxaloacetate C-acetyltransferase (thioester-hydrolysing) (MNXR1298_i), EC 2.3.3.1, 2.3.3.3, 4.1.3.7
   H2O + acetyl-CoA(4-) + oxaloacetate <=> H(+) + CoA + citrate  (intracellular)
   Genes: CGSHiGG_02600 or CGSHiGG_02605

21. acetyl-CoA:oxaloacetate C-acetyltransferase [(pro-S)-carboxymethyl-forming, ADP-phosphorylating] (MNXR389_i), EC 2.3.3.8, 4.1.3.6
   CoA + citrate + ATP <=> acetyl-CoA(4-) + oxaloacetate + ADP + phosphate  (intracellular)
   Genes: CGSHiGG_02600 or CGSHiGG_02605

22. citrate hydro-lyase (cis-aconitate-forming) (MNXR443_i), EC 4.2.1.3, 4.2.1.4
   H2O + cis-aconitate(3-) <=> citrate  (intracellular)

Genes: CGSHiGG_01840, CGSHiGG_07155, CGSHiGG_10210, CGSHiGG_01845, CGSHiGG_01850, MetaCyc_GJA4_303_MONOMER, CGSHiGG_01995, CGSHiGG_02000, CGSHiGG_07540, CGSHiGG_09900, MetaCyc_GJA4_1334_MONOMER, CGSHiGG_09690, CGSHiGG_00755, MetaCyc_GJA4_125_MONOMER, MetaCyc_GJA4_127_MONOMER, CGSHiGG_09775, MetaCyc_GJA4_1695_MONOMER, CGSHiGG_03495, CGSHiGG_07665, CGSHiGG_07670, CGSHiGG_07675, CGSHiGG_02600, CGSHiGG_02605